# Cardiolipin Biosynthesis CL(14:0/a-17:0/i-18:0/i-22:0) (SMP0277244)

Organism: Mus musculus
Category: Metabolite Pathway / Metabolic

## Description
Cardiolipin (CL) is an important component of the inner mitochondrial membrane where it constitutes about 20% of the total lipid composition. It is essential for the optimal function of numerous enzymes that are involved in mitochondrial energy metabolism (Wikipedia). Cardiolipin biosynthesis occurs mainly in the mitochondria, but there also exists an alternative synthesis route for CDP-diacylglycerol that takes place in the endoplasmic reticulum. This second route may supplement this pathway. All membrane-localized enzymes are coloured dark green in the image. First, dihydroxyacetone phosphate (or glycerone phosphate) from glycolysis is used by the cytosolic enzyme glycerol-3-phosphate dehydrogenase [NAD(+)] to synthesize sn-glycerol 3-phosphate. Second, the mitochondrial outer membrane enzyme glycerol-3-phosphate acyltransferase esterifies an acyl-group to the sn-1 position of sn-glycerol 3-phosphate to form 1-acyl-sn-glycerol 3-phosphate (lysophosphatidic acid or LPA). Third, the enzyme 1-acyl-sn-glycerol-3-phosphate acyltransferase converts LPA into phosphatidic acid (PA or 1,2-diacyl-sn-glycerol 3-phosphate) by esterifying an acyl-group to the sn-2 position of the glycerol backbone. PA is then transferred to the inner mitochondrial membrane to continue cardiolipin synthesis. Fourth, magnesium-dependent phosphatidate cytidylyltransferase catalyzes the conversion of PA into CDP-diacylglycerol. Fifth, CDP-diacylglycerol--glycerol-3-phosphate 3-phosphatidyltransferase synthesizes phosphatidylglycerophosphate (PGP). Sixth, phosphatidylglycerophosphatase and protein-tyrosine phosphatase dephosphorylates PGP to form phosphatidylglycerol (PG). Last, cardiolipin synthase catalyzes the synthesis of cardiolipin by transferring a phosphatidyl group from a second CDP-diacylglycerol to PG. It requires a divalent metal cation cofactor.

## References
PMID 3027100, PMID 3755721, PMID 3015943, PMID 1721057, PMID 16682971, PMID 16141072